Lucifera_butyrica_model (morganerobert/Lucifera-Butyrica-GEM), a genome-scale metabolic model of an organism or community that the file does not name: subsystems with one or two reactions
The model file names no subsystems; reactions are grouped by the subsystem or pathway that their identifiers have in BiGG, VMH, KEGG or MetaCyc, so a group may be only a fragment of its pathway.

Transport, Endoplasmic Reticular
- O2 [extracellular space] -> O2 [cytosol]. O2 transport via diffusion, no gene assigned.

Transport, Golgi Apparatus
- CO2 [extracellular space] <-> CO2 [cytosol]. CO2 transporter via diffusion, no gene assigned.

Transport, Vacuolar
- H2O [extracellular space] <-> H2O [cytosol]. H2Ot5, no gene assigned.
- H+ [extracellular space] + L-Isoleucine [extracellular space] <-> L-Isoleucine [cytosol] + H+ [cytosol]. Branched chain amino acid:H+ symporter (Isoleucine), no gene assigned.

Nicotinate and nicotinamide metabolism
- NADPH + NAD -> NADP + NADH in the cytosol. NADPH:NAD+ oxidoreductase (B-specific) (EC 1.6.1.3, 1.6.1.2, 1.6.1.1), no gene assigned.
- Nicotinamide ribonucleotide + H2O -> NH3 + Nicotinate ribonucleotide in the cytosol. Nicotinamide-D-ribonucleotide amidohydrolase (EC 3.5.1.42), no gene assigned.

pentose phosphate pathway (oxidative branch) I
- NADP + D-glucose-6-phosphate -> 6-phospho-D-glucono-1-5-lactone + H+ + NADPH in the cytosol. D-glucose-6-phosphate:NADP+ 1-oxidoreductase (EC 1.1.1.363, 1.1.1.49), no gene assigned.

Lysine degradation
- H2O + NAD + 5-Oxopentanoate -> NADH + 2 H+ + Glutarate in the cytosol. glutarate-semialdehyde:NAD+ oxidoreductase (EC 1.2.1.20), encoded by LUCIF_RS24070 or (LUCIF_RS02515 and LUCIF_RS21670).
- 2-Oxo-6-aminocaproate -> H2O + H+ + delta1-Piperideine-2-carboxylate in the cytosol. 6-Amino-2-oxohexanoate cyclation, no gene assigned.

Nitrogen metabolism
- 2 H+ + Carbamate -> CO2 + NH3 in the cytosol. carbamate hydro-lyase (EC 3.5.1.110, 4.2.1.104), no gene assigned.

Arginine and proline metabolism
- L-Glutamate5-semialdehyde -> H2O + H+ + 1-Pyrroline-5-carboxylate in the cytosol. L-glutamate 5-semialdehyde dehydratase (spontaneous), no gene assigned.

C5-Branched dibasic acid metabolism
- L-threo-3-Methylaspartate <-> NH3 + Mesaconate in the cytosol. L-threo-3-Methylaspartate ammonia-lyase (EC 4.3.1.2), encoded by LUCIF_RS08590.

Fatty acid biosynthesis
- H+ + Malonyl-CoA + ACP <-> CoA + Malonyl-acyl-carrierprotein- in the cytosol. Malonyl-CoA:[acyl-carrier-protein] S-malonyltransferase (EC 2.3.1.86, 2.3.1.39, 2.3.1.85), encoded by LUCIF_RS04245.
- Acetyl-CoA + ACP <-> CoA + Acetyl-ACP in the cytosol. acetyl-CoA:[acyl-carrier-protein] S-acetyltransferase (EC 2.3.1.179, 2.3.1.180, 2.3.1.38, 2.3.1.85, 2.3.1.86), encoded by LUCIF_RS04245.

Pyruvate metabolism
- 2 Cytochrome c3+ + L-Lactate <-> Pyruvate + 2 H+ + 2 Cytochrome c2+ in the cytosol. (S)-Lactate:ferricytochrome-c 2-oxidoreductase (EC 1.1.2.3), encoded by LUCIF_RS01765.

Tyrosine metabolism
- H+ + Fumarate + Acetoacetate <-> H2O + Fumarylacetoacetate in the cytosol. 4-fumarylacetoacetate fumarylhydrolase (EC 3.7.1.2), encoded by LUCIF_RS23035 and LUCIF_RS14785 and LUCIF_RS25630.

Valine, leucine and isoleucine biosynthesis
- H+ + 2-isopropyl-3-oxosuccinate -> CO2 + 4MOP in the cytosol. 2-Oxo-4-methyl-3-carboxypentanoate decarboxylation, no gene assigned.

Tryptophan metabolism
- 2-Amino-3-carboxymuconate semialdehyde -> H2O + Quinolinate in the cytosol. rxn02989, no gene assigned.

Methane metabolism
- GSH + Formaldehyde <-> S-(Hydroxymethyl)glutathione in the cytosol. S-(hydroxymethyl)glutathione synthase (EC 4.4.1.22), no gene assigned.

Sulfur metabolism
- 3-phosphoadenylylsulfate + trdrd -> Adenosine 3-5-bisphosphate + H+ + Sulfite + trdox in the cytosol. adenosine 3',5'-bisphosphate,sulfite:oxidized-thioredoxin oxidoreductase (3'-phosphoadenosine-5'-phosphosulfate -forming) (EC 1.8.4.8), encoded by LUCIF_RS06260 and LUCIF_RS07125.
- H2S2O3 + 5 H2O + 8 Cytochrome c3+ -> 11 H+ + 8 Cytochrome c2+ + 2 Sulfate in the cytosol. rxn40040_c0, no gene assigned.

9-decynoate biosynthesis
- ATP + Decanoate + ACP -> PPi + AMP + H+ + Decanoyl-ACP in the cytosol. acyl-[acyl-carrier-protein] synthetase  (n-C10:0) (EC 6.2.1.20), encoded by LUCIF_RS04245.

L-lysine degradation VII
- H2O2 + 2-Oxo-6-aminocaproate -> H2O + CO2 + 5-Aminopentanoate in the cytosol. RXN-8243, no gene assigned.

Transport, periplasmatic
- H+ [extracellular space] + L-Proline [extracellular space] <-> H+ [cytosol] + L-Proline [cytosol]. L-proline transport in via proton symport, no gene assigned.

iron reduction and absorption
- NAD + H+ + 2 Fe2+ <-> 2 fe3 + NADH in the cytosol. Fe2+:NAD+ oxidoreductase (EC 1.16.1.7), no gene assigned.

Transport, Mitochondrial
- L-Phenylalanine [extracellular space] + H+ [extracellular space] <-> H+ [cytosol] + L-Phenylalanine [cytosol]. PHEt6 (EC 2.A.3.1.-), no gene assigned.
- H+ [extracellular space] + L-Tyrosine [extracellular space] <-> L-Tyrosine [cytosol] + H+ [cytosol]. TYRt6 (EC 2.A.3.1.-), no gene assigned.

Transport, Nuclear
- L-Glutamine [extracellular space] + H+ [extracellular space] <-> H+ [cytosol] + L-Glutamine [cytosol]. L-glutamine reversible transport via proton symport, no gene assigned.
- CoA [extracellular space] -> CoA [cytosol]. CoA transporter, no gene assigned.

Alternate Carbon Metabolism
- 2 H+ + N-Acetyl-D-glucosamine1-phosphate + UMP -> H2O + UDP-N-acetylglucosamine in the cytosol. UDP-N-acetyl-D-glucosamine pyrophosphohydrolase (periplasm) (EC 3.6.1.45), no gene assigned.

Cofactor and Prosthetic Group Biosynthesis
- S-Adenosyl-L-methionine + 2-Demethylmenaquinone 8 -> H+ + S-Adenosyl-homocysteine + Menaquinone 8 in the cytosol. S-adenosylmethione:2-demethylmenaquinone methyltransferase, no gene assigned.

Lipid A-core biosynthesis (E. coli K-12)
- 3 H+ + kdo2-lipid a + ADP-L-glycero-D-manno-heptose -> heptosyl-kdo2-lipidA + ADP in the cytosol. heptosyltransferase I (LPS core synthesis) (EC 2.4.-.-), no gene assigned.
- ADP-L-glycero-D-manno-heptose + heptosyl-kdo2-lipidA -> ADP + heptosyl-heptosyl-kdo2-lipidA in the cytosol. heptosyltransferase II (LPS core synthesis) (EC 2.-.-.-), no gene assigned.

One carbon pool by folate
- Folate + 2 H+ + 2 NADH -> 2 NAD + Tetrahydrofolate in the cytosol. 5,6,7,8-Tetrahydrofolate:NAD+ oxidoreductase (EC 1.5.1.3), no gene assigned.
- Formate + ATP + Tetrahydrofolate -> 10-Formyltetrahydrofolate + Phosphate + ADP in the cytosol. Formate:tetrahydrofolate ligase (ADP-forming) (EC 6.3.4.3), no gene assigned.

superpathway of chorismate metabolism
- Farnesylfarnesylgeraniol + 1-4-Dihydroxy-2-naphthoate -> PPi + 2-Demethylmenaquinol 8 + CO2 in the cytosol. 1,4-dihydroxy-2-naphthoate octaprenyltransferase (EC 2.5.1.74), no gene assigned.

acetyl-CoA biosynthesis II (NADP-dependent pyruvate dehydrogenase)
- NADP + CoA + Pyruvate -> CO2 + Acetyl-CoA + NADPH in the cytosol. pyruvate:NADP+ 2-oxidoreductase (CoA-acetylating) (EC 1.2.1.51), no gene assigned.

Starch and sucrose metabolism
- 6-Phosphosucrose + UDP -> D-fructose-6-phosphate + UDP-glucose in the cytosol. UDPglucose:D-fructose-6-phosphate 2-alpha-D-glucosyltransferase (EC 2.4.1.14), no gene assigned.

Carbon fixation in photosynthetic organisms
- D-fructose-6-phosphate + Glyceraldehyde3-phosphate -> D-Xylulose5-phosphate + D-Erythrose4-phosphate in the cytosol. D-Fructose 6-phosphate:D-glyceraldehyde-3-phosphate glycolaldehyde transferase (EC 2.2.1.1), no gene assigned.

Pantothenate and CoA biosynthesis
- apo-ACP + CoA -> Adenosine 3-5-bisphosphate + ACP in the cytosol. CoA:apo-[acyl-carrier-protein] pantetheinephosphotransferase (EC 2.7.8.-, 2.7.8.7), no gene assigned.

Cysteine Metabolism
- Adenosine 3-5-bisphosphate + H2O -> AMP + Phosphate in the cytosol. Adenosine 3',5'-bisphosphate 3'-phosphohydrolase (EC 3.1.3.7), no gene assigned.

D-Alanine metabolism
- 2 D-Alanine + ATP -> Phosphate + ADP + H+ + Ala-Ala in the cytosol. D-AlanineD-Alanine ligase (ADP-forming) (EC 6.3.2.4), no gene assigned.

Transport, Peroxisomal
- hexadecenoate [extracellular space] -> hexadecenoate [cytosol]. Hexadecenoate transport via facilitated irreversible diffusion (extracellular to periplasm), no gene assigned.

Alanine and Aspartate Metabolism
- Pyruvate + NH3 + FADH2 -> H+ + H2O + D-Alanine + FAD in the cytosol. D-Amino acid dehydrogenase (EC 1.4.99.1), no gene assigned.

Synthesis and degradation of ketone bodies
- Acetoacetate + Acetyl-CoA -> HMG-CoA in the cytosol. (S)-3-hydroxy-3-methylglutaryl-CoA acetoacetate-lyase (acetyl-CoA-forming) (EC 4.1.3.4), no gene assigned.

Fluorobenzoate degradation
- ATP + N-Acetyl-D-glucosamine -> N-Acetyl-D-glucosamine1-phosphate + H+ + ADP in the cytosol. ATP:N-acetyl-D-glucosamine 1-phosphotransferase (EC 2.7.1.162), no gene assigned.

glycine betaine biosynthesis IV (from glycine)
- Dimethylglycine + S-Adenosyl-homocysteine + H+ -> S-Adenosyl-L-methionine + Sarcosine in the cytosol. S-adenosyl-L-methionine:sarcosine N-methyltransferase (EC 2.1.1.157, 2.1.1.156, 2.1.1.162, 2.1.1.-), no gene assigned.

Riboflavin metabolism
- ATP + Riboflavin -> FMN + H+ + ADP in the cytosol. ATP:riboflavin 5'-phosphotransferase (EC 2.7.1.26), no gene assigned.
- 2 H+ + FMN + AMP -> H2O + FAD in the cytosol. FAD nucleotidohydrolase (EC 3.6.1.18, 3.6.1.9), no gene assigned.

Thiamine metabolism
- Thiamin + ATP -> H+ + TPP + AMP in the cytosol. ATP:thiamine diphosphotransferase (EC 2.7.6.2), no gene assigned.

Vitamin B6 metabolism
- Pyridoxal + ATP -> Pyridoxal phosphate + ADP + H+ in the cytosol. ATP:pyridoxal 5'-phosphotransferase (EC 2.7.1.35), no gene assigned.

glycerol degradation I
- Glycerol [extracellular space] -> Glycerol [cytosol]. glycerol transport in/out via diffusion reversible, no gene assigned.

Glutathione metabolism
- Oxidized glutathione + NADPH + H+ -> NADP + 2 GSH in the cytosol. glutathione:NADP+ oxidoreductase (EC 1.6.4.2, 1.8.1.7), no gene assigned.

Cysteine and methionine metabolism
- H2O + S-Adenosyl-homocysteine -> Homocysteine + Adenosine in the cytosol. S-Adenosyl-L-homocysteine hydrolase (EC 3.3.1.1), no gene assigned.

Alanine, aspartate and glutamate metabolism
- NAD + 2 L-Glutamate -> L-Glutamine + 2-Oxoglutarate + H+ + NADH in the cytosol. L-glutamate:NAD+ oxidoreductase (transaminating) (EC 1.4.1.14), no gene assigned.

Transport, Outer Membrane
- ddca [extracellular space] -> ddca [cytosol]. Fatty acid (dodecanoate) transport via facilitated irreversible diffusion (extracellular to periplasm), no gene assigned.

Fatty Acid Metabolism
- ATP + 6 FAD + hexadecenoate + 8 CoA + 7 NAD + 7 H2O -> PPi + 6 FADH2 + 8 Acetyl-CoA + 2 H+ + 7 NADH + AMP in the cytosol. Fatty acid oxidation (n-C16:1), no gene assigned.